Methionine and cysteine metabolism in Bacteroides graminisolvens DSM 19988
Subsystem of AGORA 1.03 Bacteroides graminisolvens DSM 19988, a genome-scale metabolic model of Bacteroides graminisolvens DSM 19988. It holds 16 reactions and 13 genes.

- S-Adenosyl-L-homocysteine + H2O ⇌ Adenosine + L-homocysteine in the cytosol. Adenosylhomocysteinase, encoded by g.207058.CDS.213 or g.207058.CDS.688.
- O-Acetyl-L-homoserine + Reduced thioredoxin + thiosulfate(2-) ⇌ acetate + H+ + L-homocysteine + Sulfite + Oxidized thioredoxin in the cytosol. O-Acetyl-L-homoserine acetate-lyase, encoded by g.207058.CDS.3125 or g.207058.CDS.431 or g.207058.CDS.2865.
- O-Acetyl-L-serine + Reduced thioredoxin + thiosulfate(2-) ⇌ acetate + L-cysteine + H+ + Sulfite + Oxidized thioredoxin in the cytosol. cysteine synthase (Thiosulfate), encoded by g.207058.CDS.652.
- L-homocysteine + L-serine → L-cystathionine + H2O in the cytosol. Cystathionine Beta-Synthase (EC 4.2.1.22), no gene assigned.
- L-cystathionine + H2O → 2-Oxobutanoate + L-cysteine + Ammonium in the cytosol. Cystathionine G-Lyase (EC 4.4.1.1), no gene assigned.
- 5-Methyltetrahydrofolate + L-homocysteine → H+ + L-methionine + 5,6,7,8-Tetrahydrofolate in the cytosol. Methionine Synthase (EC 2.1.1.13), encoded by g.207058.CDS.2528 or g.207058.CDS.2455.
- ATP + H2O + L-methionine → S-Adenosyl-L-methionine + phosphate + Diphosphate in the cytosol. Methionine Adenosyltransferase (EC 2.5.1.6), encoded by g.207058.CDS.809.
- S-Adenosyl-L-homocysteine + H2O ⇌ Adenine + S-Ribosyl-L-homocysteine in the cytosol. S-adenosylhomocysteine nucleosidase reversible (EC 3.2.2.9), encoded by g.207058.CDS.323 and g.207058.CDS.323.
- H2O + S-Ribosyl-L-homocysteine → L-homocysteine + D-ribose in the cytosol. ribosylhomocysteinase, no gene assigned.
- S-Ribosyl-L-homocysteine → 4,5-dihydroxy-2,3-pentanedione + L-homocysteine in the cytosol. S-ribosylhomocysteine cleavage enzyme (EC 4.4.1.21), no gene assigned.
- O-Acetyl-L-homoserine + Hydrogen sulfide → acetate + H+ + L-homocysteine in the cytosol. O-acetylhomoserine (thiol)-lyase (EC 2.5.1.49), encoded by g.207058.CDS.431 or g.207058.CDS.2865 or g.207058.CDS.3125.
- L-homoserine + Succinyl-CoA → CoA + O-Succinyl-L-homoserine in the cytosol. homoserine O-succinyltransferase (EC 2.3.1.46), encoded by g.207058.CDS.658.
- Hydrogen sulfide + O-Succinyl-L-homoserine → H+ + L-homocysteine + Succinate in the cytosol. O-succinylhomoserine lyase (H2S), irreversible (EC 2.5.1.-, 2.5.1.48), encoded by g.207058.CDS.3125 or g.207058.CDS.431 or g.207058.CDS.2865.
- Acetyl-CoA + L-serine → O-Acetyl-L-serine + CoA in the cytosol. Serine acetyltransferase (EC 2.3.1.30), encoded by g.207058.CDS.719.
- O-Acetyl-L-serine + Hydrogen sulfide → acetate + L-cysteine + H+ in the cytosol. cysteine synthase (EC 2.5.1.47, 2.5.1.65), encoded by g.207058.CDS.652.
- L-serine → Ammonium + pyruvate in the cytosol. L-Serine Ammonia-Lyase Ec:4.3.1.17, encoded by g.207058.CDS.1164.